One subsystem of Gut microbiome atlas model msp_0287, a genome-scale metabolic model of Alistipes ihumii (metagenomic species pangenome msp_0287): 4 reactions.
The model file names no subsystems; reactions are grouped by the subsystem or pathway that their identifiers have in BiGG, VMH, KEGG or MetaCyc, so a group may be only a fragment of its pathway.

- H+ + 4-Coumarate -> CO2 + 4-Vinylphenol in the cytosol. phenylacrylic acid decarboxylase (EC 4.1.1.-), no gene assigned.
- H+ + Caffeate -> CO2 + 3,4-Dihydroxystyrene in the cytosol. rxn02415 (EC 4.1.1.-), no gene assigned.
- H2O + beta-D-Glucosyl-2-coumarinate -> D-Glucose + 2-Coumarinate in the cytosol. beta-D-Glucosyl-2-coumarinate glucohydrolase (EC 3.2.1.21), no gene assigned.
- S-Adenosyl-L-methionine + 5-Hydroxyferuloyl-CoA <-> S-Adenosyl-homocysteine + H+ + Sinapoyl-CoA in the cytosol. S-adenosyl-L-methionine:caffeoyl-CoA 3-O-methyltransferase (EC 2.1.1.104), no gene assigned.

Subsystem: Phenylpropanoid biosynthesis